fatty acid biosynthesis initiation (type I) in Lachnobacterium bovis NK4B19
Subsystem of Lachnobacterium_bovis_NK4B19_[LacbovNK4B19_FD]-draft (thh32/MiMiC2), a genome-scale metabolic model of Lachnobacterium bovis NK4B19. It holds 17 reactions and 7 genes.

1. Acetyl-CoA:carbon-dioxide ligase (ADP-forming) (rxn00533_c0), EC 6.4.1.2
   ATP + Acetyl-CoA + H2CO3 => Phosphate + H+ + ADP + Malonyl-CoA  (cytosol)
   Genes: scaffold00003_64660_66042 and scaffold00003_60897_62303 and scaffold00025_11632_13017

2. Malonyl-CoA:[acyl-carrier-protein] S-malonyltransferase (rxn05465_c0), EC 2.3.1.39
   Malonyl-CoA + ACP => CoA + Malonyl-acyl-carrierprotein-  (cytosol)
   Genes: scaffold00025_17712_18596

3. Octanoyl-[acyl-carrier protein]:malonyl-[acyl-carrier-protein] C-acyltransferase (decarboxylating) (rxn05343_c0), EC 2.3.1.179, 2.3.1.41
   H+ + Octanoyl-ACP + Malonyl-acyl-carrierprotein- => CO2 + 3-oxodecanoyl-acp + ACP  (cytosol)
   Genes: scaffold00025_19443_20684 or scaffold00025_14678_15601

4. (3R)-3-Hydroxydecanoyl-[acyl-carrier-protein]:NADP+ oxidoreductase (rxn05338_c0), EC 1.1.1.100
   H+ + NADPH + 3-oxodecanoyl-acp => NADP + (R)-3-Hydroxydecanoyl-[acyl-carrier protein]  (cytosol)
   Genes: scaffold00025_18682_19395

5. acetyl-CoA:[acyl-carrier-protein] S-acetyltransferase (rxn05349_c0), EC 2.3.1.180
   Acetyl-CoA + ACP <=> CoA + Acetyl-ACP  (cytosol)
   Genes: scaffold00025_14678_15601

6. Acyl-[acyl-carrier-protein]:malonyl-[acyl-carrier-protein] C-acyltransferase (decarboxylating) (rxn05347_c0), EC 2.3.1.179, 2.3.1.41
   H+ + Malonyl-acyl-carrierprotein- + Acetyl-ACP => CO2 + Acetoacetyl-ACP + ACP  (cytosol)
   Genes: scaffold00025_19443_20684 or scaffold00025_14678_15601

7. (3R)-3-Hydroxybutanoyl-[acyl-carrier protein]:NADP+ oxidoreductase (rxn05339_c0), EC 1.1.1.100
   NADP + (R)-3-Hydroxybutanoyl-[acyl-carrier protein] <=> H+ + NADPH + Acetoacetyl-ACP  (cytosol)
   Genes: scaffold00025_18682_19395

8. Tetradecanoyl-[acyl-carrier protein]:malonyl-[acyl-carrier-protein] C-acyltransferase (decarboxylating) (rxn05344_c0), EC 2.3.1.179, 2.3.1.41
   H+ + Malonyl-acyl-carrierprotein- + Myristoyl-ACP => CO2 + 3-oxohexadecanoyl-acp + ACP  (cytosol)
   Genes: scaffold00025_19443_20684 or scaffold00025_14678_15601

9. (3R)-3-Hydroxypalmitoyl-[acyl-carrier-protein]:NADP+ oxidoreductase (rxn05336_c0), EC 1.1.1.100
   NADP + R-3-hydroxypalmitoyl-acyl-carrierprotein- <=> H+ + NADPH + 3-oxohexadecanoyl-acp  (cytosol)
   Genes: scaffold00025_18682_19395

10. dodecanoyl-[acyl-carrier-protein]:malonyl-[acyl-carrier-protein] C-acyltransferase (decarboxylating) (rxn05345_c0), EC 2.3.1.179, 2.3.1.41
   H+ + Malonyl-acyl-carrierprotein- + Dodecanoyl-ACP => CO2 + 3-oxotetradecanoyl-acp + ACP  (cytosol)
   Genes: scaffold00025_19443_20684 or scaffold00025_14678_15601

11. (3R)-3-Hydroxytetradecanoyl-[acyl-carrier-protein]:NADP+ oxidoreductase (rxn05342_c0), EC 1.1.1.100
   NADP + HMA <=> H+ + NADPH + 3-oxotetradecanoyl-acp  (cytosol)
   Genes: scaffold00025_18682_19395

12. butyryl-[acyl-carrier protein]:malonyl-[acyl-carrier-protein] C-acyltransferase (decarboxylating) (rxn05346_c0), EC 2.3.1.179, 2.3.1.41
   H+ + Malonyl-acyl-carrierprotein- + Butyryl-ACP => CO2 + 3-Oxohexanoyl-[acp] + ACP  (cytosol)
   Genes: scaffold00025_19443_20684 or scaffold00025_14678_15601

13. (3R)-3-Hydroxyhexanoyl-[acyl-carrier-protein]:NADP+ oxidoreductase (rxn05337_c0), EC 1.1.1.100
   NADP + D-3-Hydroxyhexanoyl-[acp] <=> H+ + NADPH + 3-Oxohexanoyl-[acp]  (cytosol)
   Genes: scaffold00025_18682_19395

14. Decanoyl-[acyl-carrier protein]:malonyl-[acyl-carrier-protein] C-acyltransferase (decarboxylating) (rxn05348_c0), EC 2.3.1.179, 2.3.1.41
   H+ + Malonyl-acyl-carrierprotein- + Decanoyl-ACP => CO2 + 3-oxododecanoyl-acp + ACP  (cytosol)
   Genes: scaffold00025_19443_20684 or scaffold00025_14678_15601

15. (3R)-3-Hydroxydodecanoyl-[acyl-carrier-protein]:NADP+ oxidoreductase (rxn05340_c0), EC 1.1.1.100
   NADP + D-3-Hydroxydodecanoyl-[acp] <=> H+ + NADPH + 3-oxododecanoyl-acp  (cytosol)
   Genes: scaffold00025_18682_19395

16. hexanoyl-[acyl-carrier protein]:malonyl-[acyl-carrier-protein] C-acyltransferase (decarboxylating) (rxn05350_c0), EC 2.3.1.179, 2.3.1.41
   H+ + Malonyl-acyl-carrierprotein- + Hexanoyl-ACP => CO2 + 3-oxooctanoyl-acp + ACP  (cytosol)
   Genes: scaffold00025_19443_20684 or scaffold00025_14678_15601

17. (3R)-3-Hydroxyoctanoyl-[acyl-carrier-protein]:NADP+ oxidoreductase (rxn05341_c0), EC 1.1.1.100
   NADP + (R)-3-Hydroxyoctanoyl-[acyl-carrier protein] <=> H+ + NADPH + 3-oxooctanoyl-acp  (cytosol)
   Genes: scaffold00025_18682_19395